Valine, leucine and isoleucine degradation in Mycoplasma hyorhinis (strain HUB-1)
Subsystem of Path2Models BMID000000141002, a genome-scale metabolic model of Mycoplasma hyorhinis (strain HUB-1). It holds 4 reactions and 5 genes.
The model assigns no subsystems; reactions are grouped by the KEGG pathway of their KEGG reaction, so a group may be only a fragment of its pathway. Arrows are two-way because the pipeline did not curate directions.

1. R07603, EC 1.2.4.4
   2 H(+) + (S)-3-methyl-2-oxovalerate + Thiamine diphosphate <=> CO(2) + 2-Methyl-1-hydroxybutyl-TPP  (intracellular)
   Genes: MHR_0008 or MHR_0514
   KEGG R07603

2. R07604, EC 1.2.4.4
   H(+) + [Dihydrolipoyllysine-residue (2-methylpropanoyl)transferase] S-(2-methylbutanoyl)dihydrolipoyllysine + Thiamine diphosphate <=> 2-Methyl-1-hydroxybutyl-TPP + Enzyme N6-(lipoyl)lysine  (intracellular)
   Genes: MHR_0008 or MHR_0514
   KEGG R07604

3. enzyme N6-(dihydrolipoyl)lysine:NAD+ oxidoreductase, EC 1.8.1.4
   H(+) + NADH(2-) + Enzyme N6-(lipoyl)lysine <=> dihydrolipoylprotein + NAD(+)  (intracellular)
   Genes: MHR_0008 or MHR_0514 or MHR_0515 or MHR_0516 or MHR_0517
   KEGG R07618

4. (S)-2-methylbutanoyl-CoA:enzyme N6-(dihydrolipoyl)lysine S-(2-methylbutanoyl)transferase, EC 2.3.1.168
   dihydrolipoylprotein + 2-methylbutanoyl-CoA <=> CoA + [Dihydrolipoyllysine-residue (2-methylpropanoyl)transferase] S-(2-methylbutanoyl)dihydrolipoyllysine  (intracellular)
   Genes: MHR_0008 or MHR_0514
   KEGG R03174